One subsystem of AGORA2 Staphylococcus aureus subsp aureus ED98, a genome-scale metabolic model of Staphylococcus aureus subsp aureus ED98, version 2.01: 5 reactions and 7 genes.

- Acetoacetate + ATP + CoA → Acetoacetyl-CoA + AMP + Diphosphate in the cytosol. Acetoacetyl Coenzyme A:Acetate Coa-Transferase (EC 6.2.1.16), encoded by (SAAV_RS02790 or SAAV_RS01035 or SAAV_RS00750) and unknown gene. Rhea 16120; KEGG R01357; MetaNetX MNXR95136.
- 2-Oxobutanoate + CoA → Formate + Propanoyl-CoA in the cytosol. 2-Oxobutanoate formate lyase (EC 2.3.1.54), encoded by SAAV_RS00985. MetaNetX MNXR3938.
- phosphate + Propanoyl-CoA → CoA + Propanoyl phosphate in the cytosol. Phosphate acetyltransferase (EC 2.3.1.8), encoded by SAAV_RS02855. MetaNetX MNXR4501.
- ADP + Propanoyl phosphate ⇌ ATP + Propionate in the cytosol. Propionate kinase (EC 2.7.2.1), encoded by SAAV_RS08835. MetaNetX MNXR4375.
- ATP + CoA + Propionate → ADP + phosphate + Propanoyl-CoA in the cytosol. Acetate Coenzyme A Ligase (ADP-Forming) (EC 6.2.1.13), encoded by unknown gene and SAAV_RS08965. MetaNetX MNXR95221.

Genes: SAAV_RS02790, SAAV_RS01035, SAAV_RS00750, SAAV_RS08965, SAAV_RS00985, SAAV_RS08835, SAAV_RS02855

Subsystem: Propanoate metabolism